Nucleotide interconversion in Clostridium botulinum BKT015925
Subsystem of AGORA2 Clostridium botulinum BKT015925, a genome-scale metabolic model of Clostridium botulinum BKT015925, version 2.01. It holds 63 reactions and 49 genes.

- 2,3-cyclic UMP(1-) + H2O -> 3-UMP(2-) + H+ in the cytosol. 2,3-Cyclic UMP 3-nucleotidohydrolase (EC 3.1.4.16), encoded by CBC4_RS09730.
- 2,3-Cyclic CMP + H2O -> 3-cmp + H+ in the cytosol. 2,3-Cyclic CMP 3-nucleotidohydrolase (EC 3.1.4.16), encoded by CBC4_RS09730.
- 2,3-Cyclic AMP + H2O -> 3-AMP(2-) + H+ in the cytosol. 2,3-Cyclic AMP 3-nucleotidohydrolase (EC 3.1.4.16), encoded by CBC4_RS09730.
- 2,3-Cyclic GMP + H2O -> 3-GMP + H+ in the cytosol. 2,3-Cyclic GMP 3-nucleotidohydrolase (EC 3.1.4.16), encoded by CBC4_RS09730.
- AMP + ATP <-> 2 ADP in the cytosol. Adenylate Kinase (EC 2.7.4.3), encoded by 929506.3.570_17.peg.
- AMP + GTP <-> ADP + GDP in the cytosol. Adentylate Kinase (GTP) (EC 2.7.4.10, 2.7.4.4), encoded by 929506.3.570_17.peg.
- ATP -> 3,5-cyclic AMP(1-) + Diphosphate in the cytosol. Adenylate Cyclase (EC 4.6.1.1), encoded by (CBC4_RS02760 or WP_013724754.1) or (WP_013724754.1 or CBC4_RS02760).
- ADPribose + H2O -> AMP + 2 H+ + alpha-D-Ribose 5-phosphate in the cytosol. ADPribose Diphosphatase (EC 3.6.1.13), encoded by CBC4_RS09885 or WP_013725481.1 or CBC4_RS06370.
- L-aspartate + GTP + IMP -> N6-(1,2-Dicarboxyethyl)-AMP + GDP + 2 H+ + phosphate in the cytosol. Adenylosuccinate Synthase (EC 6.3.4.4), encoded by 929506.3.358.peg.
- H2O + adenosine 3,5-bismonophosphate(4-) -> AMP + phosphate in the cytosol. 3, 5-Bisphosphate Nucleotidase (EC 3.1.3.7, 3.1.3.97), no gene assigned.
- ATP + Cytidine -> ADP + CMP + H+ in the cytosol. ATPcytidine 5-Phosphotransferase (EC 2.7.1.213, 2.7.1.48), encoded by CBC4_RS07650 or (WP_013725731.1 or CBC4_RS02785).
- Cytidine + GTP -> CMP + GDP + H+ in the cytosol. cytidine kinase (GTP) (EC 2.7.1.213, 2.7.1.48), encoded by CBC4_RS07650 or (WP_013725731.1 or CBC4_RS02785).
- ATP + CMP <-> ADP + CDP in the cytosol. Cytidylate Kinase (CMP) (EC 2.7.4.14, 2.7.4.25), encoded by CBC4_RS06860 or WP_013725578.1.
- AMP + CTP <-> ADP + CDP in the cytosol. adenylate kinase (CTP), encoded by 929506.3.570_17.peg.
- ATP + CDP <-> ADP + CTP in the cytosol. Nucleoside-Diphosphate Kinase (ATP:CDP) (EC 2.7.4.6), encoded by CBC4_RS09880 or WP_029169525.1.
- CTP + Reduced thioredoxin -> dCTP + H2O + Oxidized thioredoxin in the cytosol. ribonucleoside-triphosphate reductase (CTP) (EC 1.17.4.2), encoded by CBC4_RS01040 or CBC4_RS13290.
- AMP + dCTP <-> ADP + dCDP in the cytosol. adenylate kinase (dCTP), encoded by 929506.3.570_17.peg.
- ATP + dCMP <-> ADP + dCDP in the cytosol. Cytidylate Kinase (dCMP) (EC 2.7.4.13, 2.7.4.14, 2.7.4.25), encoded by CBC4_RS06860 or WP_013725578.1.
- ATP + dCDP <-> ADP + dCTP in the cytosol. Nucleoside-Diphosphate Kinase (ATP:dCDP) (EC 2.7.4.6), encoded by CBC4_RS09880 or WP_029169525.1.
- ATP + dGMP <-> ADP + dGDP in the cytosol. Deoxyguanylate Kinase (dGMP:ATP) (EC 2.7.4.12, 2.7.4.13, 2.7.4.8), encoded by (WP_013720814.1 or CBC4_RS07505 or WP_013725703.1 or CBC4_RS13145) or (WP_013720814.1 or CBC4_RS07505 or CBC4_RS13145 or WP_013725703.1).
- AMP + dGTP <-> ADP + dGDP in the cytosol. adenylate kinase (dGTP), encoded by 929506.3.570_17.peg.
- ATP + dGDP <-> ADP + dGTP in the cytosol. Nucleoside-Diphosphate Kinase (ATP:dGDP) (EC 2.7.4.6), encoded by CBC4_RS09880 or WP_029169525.1.
- dGTP + H2O -> Deoxyguanosine + triphosphate(5-) in the cytosol. Nucleoside triphosphate tripolyhydrolase (EC 3.1.5.1), encoded by WP_013726278.1.
- AMP + triphosphate(5-) <-> ADP + Diphosphate in the cytosol. adenylate kinase (Inorganic triphosphate) (EC 2.7.4.3), encoded by WP_013724469.1 or CBC4_RS01345.
- ATP + Deoxyuridine -> ADP + dUMP + H+ in the cytosol. Deoxyuridine Kinase (ATP:Deoxyuridine) (EC 2.7.1.145, 2.7.1.21), encoded by CBC4_RS11470 or WP_019278223.1 or WP_019278947.1 or CBC4_RS13370.
- dUMP + 5,10-Methylenetetrahydrofolate -> 7,8-Dihydrofolate + dTMP in the cytosol. Thymidylate Synthase (EC 2.1.1.45), no gene assigned.
- ATP + dTMP -> ADP + dTDP in the cytosol. DTMP Kinase (EC 2.7.4.12, 2.7.4.13, 2.7.4.9), encoded by CBC4_RS12415 or WP_013726646.1.
- AMP + dTTP <-> ADP + dTDP in the cytosol. adenylate kinase (dTTP), encoded by 929506.3.570_17.peg.
- ATP + dTDP <-> ADP + dTTP in the cytosol. Nucleoside-Diphosphate Kinase (ATP:dTDP) (EC 2.7.4.6), encoded by CBC4_RS09880 or WP_029169525.1.
- ATP + dUMP <-> ADP + dUDP in the cytosol. ATP:dUMP Phosphotransferase (EC 3.2.1.18), encoded by (CBC4_RS13145 or WP_013725703.1 or WP_013720814.1 or CBC4_RS07505) or WP_013726646.1.
- AMP + dUTP <-> ADP + dUDP in the cytosol. adenylate kinase (dUTP), encoded by 929506.3.570_17.peg.
- ATP + dUDP <-> ADP + dUTP in the cytosol. Nucleoside-Diphosphate Kinase (ATP:dUDP) (EC 2.7.4.6), encoded by CBC4_RS09880 or WP_029169525.1.
- Deoxyuridine + phosphate <-> 2-Deoxy-D-ribose 1-phosphate + uracil in the cytosol. Deoxyuridine Phosphorylase (EC 2.4.2.1, 2.4.2.2, 2.4.2.3, 2.4.2.4), encoded by (CBC4_RS03410 or CBC4_RS08005) or (WP_013724885.1 or CBC4_RS03415) or (WP_013725802.1 or WP_013724884.1).
- H2O + IMP + NAD+ -> H+ + NADH + Xanthosine 5-phosphate in the cytosol. IMP Dehydrogenase (EC 1.1.1.205), encoded by 929506.3.2517_19.peg.
- ATP + L-glutamine + H2O + Xanthosine 5-phosphate -> AMP + L-glutamate + GMP + 2 H+ + Diphosphate in the cytosol. GMP Synthase (EC 6.3.5.2), encoded by 929506.3.2518_17.peg or 929506.3.2703_17.peg or 929506.3.868_17.peg.
- ATP + GMP <-> ADP + GDP in the cytosol. Guanylate Kinase (GMP:ATP) (EC 2.7.4.8), encoded by (CBC4_RS13145 or WP_013725703.1 or CBC4_RS07505 or WP_013720814.1) or (WP_013720814.1 or CBC4_RS07505 or WP_013725703.1 or CBC4_RS13145).
- dATP + GMP <-> dADP + GDP in the cytosol. guanylate kinase (GMPdATP) (EC 2.7.4.8), encoded by CBC4_RS13145 or WP_013725703.1 or CBC4_RS07505 or WP_013720814.1.
- AMP + dATP <-> ADP + dADP in the cytosol. adenylate kinase (dATP), encoded by 929506.3.570_17.peg.
- ATP + dADP <-> ADP + dATP in the cytosol. Nucleoside-Diphosphate Kinase (ATP:dADP) (EC 2.7.4.6), encoded by CBC4_RS09880 or WP_029169525.1.
- ATP + dAMP(2-) <-> ADP + dADP in the cytosol. ATP:AMP Phosphotransferase Ec:2.7.4.11, encoded by CBC4_RS01345 or WP_013724469.1.
- GMP + H2O -> Guanosine + phosphate in the cytosol. 5-Nucleotidase (GMP) (EC 3.1.3.5), encoded by WP_013726500.1.
- H2O + Xanthosine 5-phosphate -> phosphate + xanthosine in the cytosol. 5-Nucleotidase (XMP) (EC 3.1.3.5), encoded by WP_013726500.1.
- phosphate + xanthosine <-> alpha-D-Ribose 1-phosphate + Xanthine in the cytosol. Purine-Nucleoside Phosphorylase (Xanthosine) (EC 2.4.2.-, 2.4.2.1), encoded by (CBC4_RS08005 or CBC4_RS03410) or (WP_013724884.1 or WP_013725802.1).
- Adenosine + phosphate <-> Adenine + alpha-D-Ribose 1-phosphate in the cytosol. Purine-Nucleoside Phosphorylase (Adenosine) (EC 2.4.2.1), encoded by (CBC4_RS08005 or CBC4_RS03410) or (WP_013724884.1 or WP_013725802.1).
- ATP + GDP <-> ADP + GTP in the cytosol. Nucleoside-Diphosphate Kinase (ATP:GDP) (EC 2.7.4.6), encoded by CBC4_RS09880 or WP_029169525.1.
- ATP + dIDP <-> ADP + dITP(4-) in the cytosol. Nucleoside-Diphosphate Kinase (ATP:DIDP) (EC 2.7.4.6), encoded by WP_029169525.1.
- ATP + UDP <-> ADP + UTP in the cytosol. Nucleoside-Diphosphate Kinase (ATP:UDP) (EC 2.7.4.6), encoded by 929506.3.2306_16.peg.
- ATP + Ammonium + UTP -> ADP + CTP + 2 H+ + phosphate in the cytosol. CTP Synthase (NH3) (EC 6.3.4.2), encoded by CBC4_RS11490 or (CBC4_RS09380 or WP_013726078.1).
- Cytidine + UTP -> CMP + H+ + UDP in the cytosol. UTPcytidine 5-phosphotransferase (EC 2.7.1.48), encoded by CBC4_RS07650 or (WP_013725731.1 or CBC4_RS02785).
- Reduced thioredoxin + UTP -> dUTP + H2O + Oxidized thioredoxin in the cytosol. ribonucleoside-triphosphate reductase (UTP) (EC 1.17.4.2), encoded by CBC4_RS13290 or CBC4_RS01040.
- AMP + UTP <-> ADP + UDP in the cytosol. Uridine triphosphate:AMP phosphotransferase (EC 2.7.4.10), encoded by 929506.3.570_17.peg.
- ATP + Nucleoside phosphate <-> ADP + Nucleoside diphosphate in the cytosol. ATP:nucleoside-phosphate phosphotransferase, encoded by WP_013720814.1 or CBC4_RS07505 or WP_013725703.1 or CBC4_RS13145.
- dAMP(2-) + H2O -> 2-deoxyadenosine + phosphate in the cytosol. 5-Nucleotidase (dAMP) (EC 3.1.3.5, 3.1.3.89), encoded by WP_013726500.1.
- AMP + H2O -> Adenosine + phosphate in the cytosol. 5-Nucleotidase (AMP) (EC 3.1.3.5), encoded by WP_013726500.1.
- Adenosine + ATP -> ADP + AMP + H+ in the cytosol. Adenosine Kinase (EC 2.7.1.20, 2.7.1.74), encoded by CBC4_RS04370 or WP_013725079.1.
- dGMP + H2O -> Deoxyguanosine + phosphate in the cytosol. 5-Nucleotidase (dGMP) (EC 3.1.3.5, 3.1.3.89), encoded by WP_013726500.1.
- ATP + Reduced thioredoxin -> dATP + H2O + Oxidized thioredoxin in the cytosol. ribonucleoside-triphosphate reductase (ATP) (EC 1.17.4.2), encoded by CBC4_RS01040 or CBC4_RS13290.
- GTP + Reduced thioredoxin -> dGTP + H2O + Oxidized thioredoxin in the cytosol. ribonucleoside-triphosphate reductase (GTP) (EC 1.17.4.2), encoded by CBC4_RS01040 or CBC4_RS13290.
- ATP + H+ + sulfate -> 5-adenylyl sulfate(2-) + Diphosphate in the cytosol. Sulfate Adenylyltransferase (EC 2.7.7.4), encoded by 929506.3.994_4.peg or 929506.3.995_11.peg.
- ATP + Thymidine -> ADP + dTMP + H+ in the cytosol. Thymidine Kinase (ATP:Thymidine) (EC 2.7.1.145, 2.7.1.21), encoded by CBC4_RS11470 or CBC4_RS13370 or WP_019278947.1 or WP_019278223.1.
- ATP + UMP <-> ADP + UDP in the cytosol. UMP Kinase (EC 2.7.4.14, 2.7.4.22, 2.7.4.4), encoded by (CBC4_RS01345 or WP_013724469.1) or (WP_013725703.1 or CBC4_RS13145 or WP_013720814.1 or CBC4_RS07505).
- Cytidine + ITP(3-) -> CMP + H+ + IDP(3-) in the cytosol. ITPcytidine 5-phosphotransferase (EC 2.7.4.14), encoded by WP_013725578.1 or CBC4_RS06860.
- ATP + IDP(3-) <-> ADP + ITP(3-) in the cytosol. Nucleoside-Diphosphate Kinase (ATP:IDP) (EC 2.7.4.6), encoded by CBC4_RS09880 or WP_029169525.1.